Biosynthesis of cofactors - Blastococcus sp. PRF04-17 (part 2 of 2)
KEGG pathway blap01240
Organism: Blastococcus sp. PRF04-17 (Prokaryotes > Bacteria > Actinomycetota > Blastococcus)
Derived from the reference map by orthology, which does not show that the pathway is active here.

[Tetrahydrofolate biosynthesis, mediated by ribA and trpF, GTP => THF (module M00840, partly present)]
8. Dihydropteroate => Dihydrofolate. ATP + Dihydropteroate + L-Glutamate <=> ADP + Orthophosphate + Dihydrofolate (R02237, EC 6.3.2.12, 6.3.2.17). Catalysed by dihydrofolate synthase / folylpolyglutamate synthase: MVA48_08375.
9. Dihydrofolate <=> Tetrahydrofolate. Tetrahydrofolate + NAD+ <=> Dihydrofolate + NADH + H+ (R00936, EC 1.5.1.3). Catalysed by dihydrofolate reductase: MVA48_22165. Alternatively: Tetrahydrofolate + NADP+ <=> Dihydrofolate + NADPH + H+ (R00939, EC 1.5.1.3). Catalysed by dihydrofolate reductase: MVA48_22165.

[De novo pyrimidine biosynthesis, glutamine (+ PRPP) => UMP (module M00051, partly present)]
1. L-Glutamine => Carbamoyl phosphate. 2 ATP + L-Glutamine + HCO3- + H2O <=> 2 ADP + Orthophosphate + L-Glutamate + Carbamoyl phosphate (R00575, EC 6.3.5.5). Catalysed by carbamoyl-phosphate synthase large subunit: carB (MVA48_05205); carbamoyl-phosphate synthase small subunit: carA (MVA48_05210).
2. Carbamoyl phosphate => N-Carbamoyl-L-aspartate. Carbamoyl phosphate + L-Aspartate <=> Orthophosphate + N-Carbamoyl-L-aspartate (R01397, EC 2.1.3.2). Catalysed by aspartate carbamoyltransferase catalytic subunit: MVA48_05220.
3. N-Carbamoyl-L-aspartate => (S)-Dihydroorotate. (S)-Dihydroorotate + H2O <=> N-Carbamoyl-L-aspartate (R01993, EC 3.5.2.3). Catalysed by dihydroorotase: MVA48_05215.
4. (S)-Dihydroorotate => Orotate. (S)-Dihydroorotate + NAD+ <=> Orotate + H+ + NADH (R01869, EC 1.3.1.14). Catalysed by dihydroorotate dehydrogenase (NAD+) catalytic subunit: MVA48_05195.
5. Orotate + 5-Phospho-alpha-D-ribose 1-diphosphate => Orotidine 5'-phosphate. Orotidine 5'-phosphate + Diphosphate <=> Orotate + 5-Phospho-alpha-D-ribose 1-diphosphate (R01870, EC 2.4.2.10). Catalysed by orotate phosphoribosyltransferase: pyrE (MVA48_17785).
6. Orotidine 5'-phosphate => UMP. Orotidine 5'-phosphate <=> UMP + CO2 (R00965, EC 4.1.1.23). Catalysed by orotidine-5'-phosphate decarboxylase: pyrF (MVA48_05190).

[Thiamine biosynthesis, prokaryotes, AIR (+ DXP/glycine) => TMP/TPP (module M00895, partly present)]
1. Sulfur-carrier protein => Adenylyl-[sulfur-carrier protein]. Reaction R07459. No gene is listed for this step.
2. Adenylyl-[sulfur-carrier protein] => Thiocarboxy-[sulfur-carrier protein]. Reaction R07461. No gene is listed for this step.
3. New starting compound: Glycine => Iminoglycine. Glycine + Oxygen <=> Iminoglycine + Hydrogen peroxide (R07463, EC 1.4.3.19). Catalysed by glycine oxidase: thiO (MVA48_03530).
4. 1-Deoxy-D-xylulose 5-phosphate + Iminoglycine + Thiocarboxy-[sulfur-carrier protein] => 2-[(2R,5Z)-2-Carboxy-4-methylthiazol-5(2H)-ylidene]ethyl phosphate. 1-Deoxy-D-xylulose 5-phosphate + Iminoglycine + Thiocarboxy-[sulfur-carrier protein] <=> 2-[(2R,5Z)-2-Carboxy-4-methylthiazol-5(2H)-ylidene]ethyl phosphate + Sulfur-carrier protein + 2 H2O (R10247, EC 2.8.1.10). Catalysed by thiazole synthase: MVA48_03520.
5. 2-[(2R,5Z)-2-Carboxy-4-methylthiazol-5(2H)-ylidene]ethyl phosphate => 2-(2-Carboxy-4-methylthiazol-5-yl)ethyl phosphate. Reaction R09977. No gene is listed for this step.
6. New starting compound: Aminoimidazole ribotide => 4-Amino-2-methyl-5-(phosphooxymethyl)pyrimidine. Reaction R03472. No gene is listed for this step.
7. 4-Amino-2-methyl-5-(phosphooxymethyl)pyrimidine => 4-Amino-5-hydroxymethyl-2-methylpyrimidine diphosphate. ATP + 4-Amino-2-methyl-5-(phosphooxymethyl)pyrimidine <=> ADP + 4-Amino-5-hydroxymethyl-2-methylpyrimidine diphosphate (R04509, EC 2.7.4.7). Catalysed by hydroxymethylpyrimidine/phosphomethylpyrimidine kinase: thiD (MVA48_03510).
8. 4-Amino-5-hydroxymethyl-2-methylpyrimidine diphosphate + 2-(2-Carboxy-4-methylthiazol-5-yl)ethyl phosphate => Thiamin monophosphate. 4-Amino-5-hydroxymethyl-2-methylpyrimidine diphosphate + 2-(2-Carboxy-4-methylthiazol-5-yl)ethyl phosphate <=> Thiamin monophosphate + Diphosphate + CO2 (R10712, EC 2.5.1.3). Catalysed by thiamine-phosphate pyrophosphorylase: thiE (MVA48_03535).
9. Thiamin monophosphate => Thiamin diphosphate. ATP + Thiamin monophosphate <=> ADP + Thiamin diphosphate (R00617, EC 2.7.4.16). Catalysed by thiamine-monophosphate kinase: MVA48_21590.

[NAD biosynthesis, aspartate => quinolinate => NAD (module M00115, partly present)]
1. L-Aspartate => Iminoaspartate. L-Aspartate + Oxygen <=> Iminoaspartate + Hydrogen peroxide (R00481, EC 1.4.3.16). Catalysed by L-aspartate oxidase: MVA48_08800.
2. Iminoaspartate => Quinolinate. Quinolinate + 2 H2O + Orthophosphate <=> Iminoaspartate + Glycerone phosphate (R04292, EC 2.5.1.72). Catalysed by quinolinate synthase: nadA (MVA48_08795).
3. Quinolinate => Nicotinate D-ribonucleotide. Nicotinate D-ribonucleotide + Diphosphate + CO2 <=> Quinolinate + 5-Phospho-alpha-D-ribose 1-diphosphate (R03348, EC 2.4.2.19). Catalysed by nicotinate-nucleotide pyrophosphorylase (carboxylating): nadC (MVA48_08805).
4. Nicotinate D-ribonucleotide => Deamino-NAD+. Reaction R03005. No gene is listed for this step.
5. Deamino-NAD+ => NAD+. ATP + Deamino-NAD+ + L-Glutamine + H2O <=> AMP + Diphosphate + NAD+ + L-Glutamate (R00257, EC 6.3.5.1). Catalysed by NAD+ synthase (glutamine-hydrolysing): MVA48_06815.

[Pantothenate biosynthesis, valine/L-aspartate => pantothenate (module M00119, partly present)]
1. L-Valine <=> 3-Methyl-2-oxobutanoic acid. L-Valine + 2-Oxoglutarate <=> 3-Methyl-2-oxobutanoic acid + L-Glutamate (R01214, EC 2.6.1.42). Catalysed by branched-chain amino acid aminotransferase: MVA48_22080.
2. 3-Methyl-2-oxobutanoic acid => 2-Dehydropantoate. 5,10-Methylenetetrahydrofolate + 3-Methyl-2-oxobutanoic acid + H2O <=> Tetrahydrofolate + 2-Dehydropantoate (R01226, EC 2.1.2.11). Catalysed by 3-methyl-2-oxobutanoate hydroxymethyltransferase: panB (MVA48_06820).
3. 2-Dehydropantoate => (R)-Pantoate. Reaction R02472. No gene is listed for this step.
4. New starting compound: L-Aspartate => beta-Alanine. L-Aspartate <=> beta-Alanine + CO2 (R00489, EC 4.1.1.11). Catalysed by aspartate 1-decarboxylase: MVA48_12795.
5. (R)-Pantoate + beta-Alanine => Pantothenate. ATP + (R)-Pantoate + beta-Alanine <=> AMP + Diphosphate + Pantothenate (R02473, EC 6.3.2.1). Catalysed by pantoate--beta-alanine ligase: panC (MVA48_12800).

[Molybdenum cofactor biosynthesis, GTP => molybdenum cofactor (module M00880, partly present)]
1. GTP => (8S)-3',8-Cyclo-7,8-dihydroguanosine 5'-triphosphate. GTP + S-Adenosyl-L-methionine + Reduced acceptor <=> (8S)-3',8-Cyclo-7,8-dihydroguanosine 5'-triphosphate + 5'-Deoxyadenosine + L-Methionine + Acceptor (R09394, EC 4.1.99.22). Catalysed by GTP 3',8-cyclase: moaA (MVA48_17000).
2. (8S)-3',8-Cyclo-7,8-dihydroguanosine 5'-triphosphate => Precursor Z. (8S)-3',8-Cyclo-7,8-dihydroguanosine 5'-triphosphate + H2O <=> Precursor Z + Diphosphate (R11372, EC 4.6.1.17). Catalysed by cyclic pyranopterin monophosphate synthase: moaC (MVA48_19280).
3. Precursor Z => Molybdopterin. Precursor Z + 2 Thiocarboxy-[sulfur-carrier protein] <=> Molybdopterin + 2 Sulfur-carrier protein (R09395, EC 2.8.1.12). Catalysed by molybdopterin synthase catalytic subunit: MVA48_16975.
4. Molybdopterin => Adenylated molybdopterin. Reaction R09726. No gene is listed for this step.
5. Adenylated molybdopterin => Molybdoenzyme molybdenum cofactor. Adenylated molybdopterin + Molybdate <=> Molybdoenzyme molybdenum cofactor + AMP + H2O (R09735, EC 2.10.1.1). Catalysed by molybdopterin molybdotransferase: MVA48_12140, MVA48_19285.

[C1-unit interconversion, prokaryotes (module M00140, partly present)]
1. Tetrahydrofolate => 5,10-Methylenetetrahydrofolate. 5,10-Methylenetetrahydrofolate + Glycine + H2O <=> Tetrahydrofolate + L-Serine (R00945, EC 2.1.2.1). Catalysed by glycine hydroxymethyltransferase: MVA48_06295.
2. 5,10-Methylenetetrahydrofolate <=> 5,10-Methenyltetrahydrofolate. 5,10-Methylenetetrahydrofolate + NADP+ <=> 5,10-Methenyltetrahydrofolate + NADPH (R01220, EC 1.5.1.5). Catalysed by methylenetetrahydrofolate dehydrogenase (NADP+) / methenyltetrahydrofolate cyclohydrolase: MVA48_19570.
3. 5,10-Methenyltetrahydrofolate <=> 10-Formyltetrahydrofolate. 5,10-Methenyltetrahydrofolate + H2O <=> 10-Formyltetrahydrofolate + H+ (R01655, EC 3.5.4.9). Catalysed by methylenetetrahydrofolate dehydrogenase (NADP+) / methenyltetrahydrofolate cyclohydrolase: MVA48_19570; methenyltetrahydrofolate cyclohydrolase: MVA48_04125.
4. 10-Formyltetrahydrofolate => Tetrahydrofolate. Reaction R00943. No gene is listed for this step.

[Further reactions]
- Cobalt-sirohydrochlorin => Cobalt-factor III. Cobalt-sirohydrochlorin + S-Adenosyl-L-methionine <=> Cobalt-factor III + S-Adenosyl-L-homocysteine (R05808, EC 2.1.1.151). Catalysed by precorrin-2 C20-methyltransferase / precorrin-3B C17-methyltransferase: MVA48_09020.
- Cobalt-precorrin 4 => Cobalt-precorrin 5A. Cobalt-precorrin 4 + S-Adenosyl-L-methionine <=> Cobalt-precorrin 5A + S-Adenosyl-L-homocysteine (R05810, EC 2.1.1.271). Catalysed by precorrin-4/cobalt-precorrin-4 C11-methyltransferase: cobM.
- Cobalt-precorrin 5B => Cobalt-precorrin 6. Cobalt-precorrin 5B + S-Adenosyl-L-methionine <=> Cobalt-precorrin 6 + S-Adenosyl-L-homocysteine (R07773, EC 2.1.1.195). Catalysed by cobalt-precorrin-5B (C1)-methyltransferase: MVA48_09030.
- Cobalt-precorrin 6 => Cobalt-dihydro-precorrin 6. Cobalt-precorrin 6 + NADH + H+ <=> Cobalt-dihydro-precorrin 6 + NAD+ (R05812, EC 1.3.1.106). Catalysed by precorrin-6A/cobalt-precorrin-6A reductase: MVA48_09025.
- Cobalt-dihydro-precorrin 6 => Cobalt-precorrin 7. Cobalt-dihydro-precorrin 6 + S-Adenosyl-L-methionine <=> Cobalt-precorrin 7 + S-Adenosyl-L-homocysteine + CO2 (R07774, EC 2.1.1.196). Catalysed by precorrin-6B C5,15-methyltransferase / cobalt-precorrin-6B C5,C15-methyltransferase: cbiE.
- Cobalt-precorrin 7 => Cobalt-precorrin 8. Cobalt-precorrin 7 + S-Adenosyl-L-methionine <=> Cobalt-precorrin 8 + S-Adenosyl-L-homocysteine (R07775, EC 2.1.1.289). Catalysed by precorrin-6B C5,15-methyltransferase / cobalt-precorrin-6B C5,C15-methyltransferase: cbiE.
- Cobalt-precorrin 8 <=> Cobyrinate (R05814, EC 5.4.99.60). Catalysed by precorrin-8X/cobalt-precorrin-8 methylmutase: MVA48_09015.
- Cobyrinate => Cob(II)yrinate a,c diamide. Cobyrinate + 2 L-Glutamine + 2 ATP + 2 H2O <=> Cob(II)yrinate a,c diamide + 2 L-Glutamate + 2 ADP + 2 Orthophosphate (R05815, EC 6.3.5.11). Catalysed by cobyrinic acid a,c-diamide synthase: MVA48_09070.
- Malonyl-[acp] methyl ester => 3-Ketoglutaryl-[acp] methyl ester. Malonyl-[acp] methyl ester + Malonyl-[acyl-carrier protein] <=> 3-Ketoglutaryl-[acp] methyl ester + CO2 + Acyl-carrier protein (R10115, EC 2.3.1.179). Catalysed by 3-oxoacyl-[acyl-carrier-protein] synthase II: MVA48_07170.
- 3-Ketoglutaryl-[acp] methyl ester => 3-Hydroxyglutaryl-[acp] methyl ester. 3-Ketoglutaryl-[acp] methyl ester + NADPH + H+ <=> 3-Hydroxyglutaryl-[acp] methyl ester + NADP+ (R10116, EC 1.1.1.100). Catalysed by 3-oxoacyl-[acyl-carrier protein] reductase: MVA48_01770, MVA48_01840, fabG (MVA48_02005), MVA48_05800, MVA48_14980, fabG (MVA48_22900).
- Glutaryl-[acp] methyl ester => 3-Ketopimeloyl-[acp] methyl ester. Glutaryl-[acp] methyl ester + Malonyl-[acyl-carrier protein] <=> 3-Ketopimeloyl-[acp] methyl ester + CO2 + Acyl-carrier protein (R10119, EC 2.3.1.179). Catalysed by 3-oxoacyl-[acyl-carrier-protein] synthase II: MVA48_07170.
- 3-Ketopimeloyl-[acp] methyl ester => 3-Hydroxypimeloyl-[acp] methyl ester. 3-Ketopimeloyl-[acp] methyl ester + NADPH + H+ <=> 3-Hydroxypimeloyl-[acp] methyl ester + NADP+ (R10120, EC 1.1.1.100). Catalysed by 3-oxoacyl-[acyl-carrier protein] reductase: MVA48_01770, MVA48_01840, fabG, MVA48_05800, MVA48_14980.
- 2-Polyprenyl-6-hydroxyphenol => 2-Polyprenyl-6-methoxyphenol. 2-Polyprenyl-6-hydroxyphenol + S-Adenosyl-L-methionine <=> 2-Polyprenyl-6-methoxyphenol + S-Adenosyl-L-homocysteine (R08769, EC 2.1.1.222). Catalysed by 2-polyprenyl-6-hydroxyphenyl methylase / 3-demethylubiquinone-9 3-methyltransferase: MVA48_17620.
- 2-Methoxy-6-all-trans-polyprenyl-1,4-benzoquinol => 5-Methoxy-2-methyl-3-(all-trans-polyprenyl)benzene-1,4-diol. S-Adenosyl-L-methionine + 2-Methoxy-6-all-trans-polyprenyl-1,4-benzoquinol <=> S-Adenosyl-L-homocysteine + 5-Methoxy-2-methyl-3-(all-trans-polyprenyl)benzene-1,4-diol (R09737, EC 2.1.1.201). Catalysed by demethylmenaquinone methyltransferase / 2-methoxy-6-polyprenyl-1,4-benzoquinol methylase: MVA48_18755.
- 3-Demethylubiquinol => Ubiquinol. S-Adenosyl-L-methionine + 3-Demethylubiquinol <=> S-Adenosyl-L-homocysteine + Ubiquinol (R12657, EC 2.1.1.64). Catalysed by 2-polyprenyl-6-hydroxyphenyl methylase / 3-demethylubiquinone-9 3-methyltransferase: MVA48_17620.
- L-Tryptophan => L-Formylkynurenine. L-Tryptophan + Oxygen <=> L-Formylkynurenine (R00678, EC 1.13.11.11). Catalysed by tryptophan 2,3-dioxygenase: MVA48_03060.
- 3-Hydroxy-L-kynurenine => 3-Hydroxyanthranilate. 3-Hydroxy-L-kynurenine + H2O <=> 3-Hydroxyanthranilate + L-Alanine (R02668, EC 3.7.1.3). Catalysed by kynureninase: kynU (MVA48_08685).
- D-Fructose 6-phosphate => D-Mannose 6-phosphate. D-Mannose 6-phosphate <=> D-Fructose 6-phosphate (R00772, EC 5.3.1.8). Catalysed by mannose-6-phosphate isomerase: manA (MVA48_20240).
- D-Glucose 1-phosphate => UDP-glucose. UTP + D-Glucose 1-phosphate <=> Diphosphate + UDP-glucose (R00289, EC 2.7.7.9). Catalysed by UTP--glucose-1-phosphate uridylyltransferase: MVA48_12145.
- UDP-glucose => UDP-glucuronate. UDP-glucose + H2O + 2 NAD+ <=> UDP-glucuronate + 2 NADH + 2 H+ (R00286, EC 1.1.1.22). Catalysed by UDPglucose 6-dehydrogenase: MVA48_14510.
- 2-Oxo-3-hydroxy-4-phosphobutanoate <=> O-Phospho-4-hydroxy-L-threonine. O-Phospho-4-hydroxy-L-threonine + 2-Oxoglutarate <=> 2-Oxo-3-hydroxy-4-phosphobutanoate + L-Glutamate (R05085, EC 2.6.1.52). Catalysed by phosphoserine aminotransferase: serC (MVA48_12355).
- Pyridoxine phosphate => Pyridoxal phosphate. Pyridoxine phosphate + Oxygen <=> Hydrogen peroxide + Pyridoxal phosphate (R00278, EC 1.4.3.5). Catalysed by pyridoxamine 5'-phosphate oxidase: pdxH (MVA48_12340).
- (2S)-2-Phospholactate => (2S)-Lactyl-2-diphospho-5'-guanosine. (2S)-2-Phospholactate + GTP <=> (2S)-Lactyl-2-diphospho-5'-guanosine + Diphosphate (R09397, EC 2.7.7.68). Catalysed by 2-phospho-L-lactate/phosphoenolpyruvate guanylyltransferase: cofC (MVA48_07510).
- (2S)-Lactyl-2-diphospho-5'-guanosine + 7,8-Didemethyl-8-hydroxy-5-deazariboflavin => Coenzyme F420-0. 7,8-Didemethyl-8-hydroxy-5-deazariboflavin + (2S)-Lactyl-2-diphospho-5'-guanosine <=> Coenzyme F420-0 + GMP (R09398, EC 2.7.8.28). Catalysed by LPPG:FO 2-phospho-L-lactate transferase: cofD (MVA48_20180).
- 3-Aminopropanal => beta-Alanine. 3-Aminopropanal + NAD+ + H2O <=> beta-Alanine + NADH + H+ (R00904, EC 1.2.1.3). Catalysed by aldehyde dehydrogenase (NAD+): MVA48_02435, MVA48_07670, MVA48_19720, MVA48_23065.
- D-Ribose 5-phosphate + D-Glyceraldehyde 3-phosphate + L-Glutamine => Pyridoxal phosphate. D-Ribose 5-phosphate + D-Glyceraldehyde 3-phosphate + L-Glutamine <=> Pyridoxal phosphate + L-Glutamate + 3 H2O + Orthophosphate (R10089, EC 4.3.3.6). Catalysed by pyridoxal 5'-phosphate synthase pdxS subunit: pdxS (MVA48_05445); pyridoxal 5'-phosphate synthase pdxT subunit: pdxT (MVA48_05430).
- Chorismate => 4-Amino-4-deoxychorismate. Chorismate + L-Glutamine <=> 4-Amino-4-deoxychorismate + L-Glutamate (R01716, EC 2.6.1.85). Catalysed by para-aminobenzoate synthetase component II: MVA48_16250.
- 4-Amino-4-deoxychorismate => 4-Aminobenzoate. 4-Amino-4-deoxychorismate <=> 4-Aminobenzoate + Pyruvate (R05553, EC 4.1.3.38). Catalysed by 4-amino-4-deoxychorismate lyase: MVA48_04120, MVA48_18400.
- Heme => Heme O. Heme + H2O + trans,trans-Farnesyl diphosphate <=> Heme O + Diphosphate (R07411, EC 2.5.1.141). Catalysed by heme o synthase: MVA48_01645.
- Heme O => Heme A. Heme O + H2O + 2 Acceptor <=> Heme A + 2 Reduced acceptor (R07412, EC 1.17.99.9). Catalysed by heme a synthase: MVA48_01655.
- GTP => 7,8-Dihydroneopterin 3'-triphosphate. GTP + H2O <=> 7,8-Dihydroneopterin 3'-triphosphate + Formate (R00424, EC 3.5.4.16). Catalysed by GTP cyclohydrolase IA: folE (MVA48_06800), folE (MVA48_12885).
- 4-Methyl-5-(2-phosphooxyethyl)thiazole + 4-Amino-5-hydroxymethyl-2-methylpyrimidine diphosphate => Thiamin monophosphate. 4-Amino-5-hydroxymethyl-2-methylpyrimidine diphosphate + 4-Methyl-5-(2-phosphooxyethyl)thiazole <=> Diphosphate + Thiamin monophosphate (R03223, EC 2.5.1.3). Catalysed by thiamine-phosphate pyrophosphorylase: thiE.
- NAD+ => NADP+. ATP + NAD+ <=> ADP + NADP+ (R00104, EC 2.7.1.23). Catalysed by NAD+ kinase: MVA48_04615.
- Dihydrofolate <=> Folate. Dihydrofolate + NAD+ <=> Folate + NADH + H+ (R02235, EC 1.5.1.3). Catalysed by dihydrofolate reductase: MVA48_22165.
- Folate => Tetrahydrofolate. Tetrahydrofolate + 2 NAD+ <=> Folate + 2 NADH + 2 H+ (R00937, EC 1.5.1.3). Catalysed by dihydrofolate reductase: MVA48_22165.
- Tetrahydrofolate <=> THF-L-glutamate. ATP + Tetrahydrofolate + L-Glutamate <=> ADP + Orthophosphate + THF-L-glutamate (R00942, EC 6.3.2.17). Catalysed by dihydrofolate synthase / folylpolyglutamate synthase: MVA48_08375.
- Folate => Tetrahydrofolate. Tetrahydrofolate + 2 NADP+ <=> Folate + 2 NADPH + 2 H+ (R00940, EC 1.5.1.3). Catalysed by dihydrofolate reductase: MVA48_22165.
- Dihydrofolate <=> Folate. Dihydrofolate + NADP+ <=> Folate + NADPH + H+ (R02236, EC 1.5.1.3). Catalysed by dihydrofolate reductase: MVA48_22165.
- 4-Amino-5-hydroxymethyl-2-methylpyrimidine => 4-Amino-2-methyl-5-(phosphooxymethyl)pyrimidine. ATP + 4-Amino-5-hydroxymethyl-2-methylpyrimidine <=> ADP + 4-Amino-2-methyl-5-(phosphooxymethyl)pyrimidine (R03471, EC 2.7.1.49). Catalysed by hydroxymethylpyrimidine/phosphomethylpyrimidine kinase: thiD.
- Enzyme N6-(dihydrolipoyl)lysine <=> Enzyme N6-(lipoyl)lysine. Enzyme N6-(dihydrolipoyl)lysine + NAD+ <=> Enzyme N6-(lipoyl)lysine + NADH + H+ (R07618, EC 1.8.1.4). Catalysed by dihydrolipoyl dehydrogenase: lpdA (MVA48_06605).
- L-Methionine => S-Adenosyl-L-methionine. Orthophosphate + Diphosphate + S-Adenosyl-L-methionine <=> ATP + L-Methionine + H2O (R00177, EC 2.5.1.6). Catalysed by S-adenosylmethionine synthetase: metK (MVA48_05150).
- Nicotinamide => Nicotinate. Nicotinamide + H2O <=> Nicotinate + Ammonia (R01268, EC 3.5.1.19). Catalysed by nicotinamidase/pyrazinamidase: MVA48_09525.
- Cob(I)alamin => Cobamide coenzyme. ATP + Cob(I)alamin <=> Triphosphate + Cobamide coenzyme (R01492, EC 2.5.1.17). Catalysed by cob(I)alamin adenosyltransferase: MVA48_21075; cob(I)alamin adenosyltransferase: cobO.
- 3-(4-Hydroxyphenyl)pyruvate => Homogentisate. 3-(4-Hydroxyphenyl)pyruvate + Oxygen <=> Homogentisate + CO2 (R02521, EC 1.13.11.27). Catalysed by 4-hydroxyphenylpyruvate dioxygenase: hppD (MVA48_02870).
- L-Cysteine => [Enzyme]-S-sulfanylcysteine. [Enzyme]-cysteine + L-Cysteine <=> [Enzyme]-S-sulfanylcysteine + L-Alanine (R07460, EC 2.8.1.7). Catalysed by cysteine desulfurase: MVA48_21325.
- 7,8-Dihydrobiopterin => Tetrahydrobiopterin. Tetrahydrobiopterin + NADP+ <=> 7,8-Dihydrobiopterin + NADPH + H+ (R11765, EC 1.5.1.3). Catalysed by dihydrofolate reductase: MVA48_22165.
- THF-polyglutamate <=> THF-polyglutamate. ATP + THF-polyglutamate(n) + L-Glutamate <=> ADP + Orthophosphate + THF-polyglutamate(n+1) (R04241, EC 6.3.2.17). Catalysed by dihydrofolate synthase / folylpolyglutamate synthase: MVA48_08375.

[Modules complete in this genome]
- Adenine ribonucleotide biosynthesis, IMP => ADP,ATP (M00049)
- Pyrimidine ribonucleotide biosynthesis, UMP => UDP/UTP,CDP/CTP (M00052)
- Coenzyme A biosynthesis, pantothenate => CoA (M00120)
- Siroheme biosynthesis, glutamyl-tRNA => siroheme (M00846)
- Lipoic acid biosynthesis, plants and bacteria, octanoyl-ACP => dihydrolipoyl-E2/H (M00881)
- Heme biosynthesis, bacteria, glutamyl-tRNA => coproporphyrin III => heme (M00926)
- Pyridoxal phosphate biosynthesis, R5P + glyceraldehyde-3P + glutamine => pyridoxal-P (M00916)
